A KEGG organism pathway
Organism: Bacillus sp. HBCD-sjtu (Prokaryotes > Bacteria > Bacilli > Bacillus)
Derived from the reference map by orthology, which does not show that the pathway is active here.
Only part of this genome's gene assignments is listed here.

## Genes
  rpoB (CU648_14985): DNA-directed RNA polymerase subunit beta [K03043; EC 2.7.7.6]
  rpoC (CU648_14990): DNA-directed RNA polymerase subunit beta' [K03046; EC 2.7.7.6]

The pathway described above: RNA polymerase - Bacillus sp. HBCD-sjtu
KEGG pathway bahb03020
Class: Genetic Information Processing > Transcription
